Triacylglycerol Degradation TG(18:1(11Z)/22:1(13Z)/18:1(11Z)) (SMP0013035, PW013899)

Organism: Arabidopsis thaliana
Category: Metabolite Pathway / Metabolic

Summary
In higher plants, the primary seed storage reserve is triacylglycerol rather than carbohydrates. Thus, triacylglycerol degradation is an important pathway from which plants obtain energy for growth. First, triacylglycerol lipase, an enzyme localized to the oil body (storage vacuole) membrane, catalyzes the conversion of a triglyceride into a 1,2-diglyceride. Second, the predicted enzyme diglyceride lipase (coloured orange in the image) is theorized to catalyze the conversion of a 1,2-diglyceride iinto a 2-acylglycerol. Third, a 2-acylglycerol is spontaneously converted into a 1-monoglyceride. Fourth, acylhydrolase catalyzes the conversion of a 1-monoglyceride into glycerol. Fifth, glycerol kinase catalyzes the conversion of glycerol into glycerol 3-phosphate. Sixth, glycerol-3-phosphate dehydrogenase (coloured dark green in the image), localized to the mitochondrial inner membrane, catalyzes the conversion of glycerol 3-phosphate into glycerone phosphate.

Reactions and transport
1. Water + TG(18:1(11Z)/22:1(13Z)/18:1(11Z)) => Hydrogen Ion + DG(18:1(11Z)/22:1(13Z)/0:0) + cis-Vaccenic acid; catalysed by triacylglycerol lipase (SDP1); EC 3.1.1.3
2. Water + DG(18:1(11Z)/22:1(13Z)/0:0) => MG(0:0/22:1(13Z)/0:0) + Hydrogen Ion + cis-Vaccenic acid; catalysed by diglyceride lipase (?); EC 3.1.1.34/3.1.1.79
3. MG(0:0/22:1(13Z)/0:0) => MG(22:1(13Z)/0:0/0:0); spontaneous
4. Water + MG(22:1(13Z)/0:0/0:0) => Glycerol + Hydrogen Ion + Erucic acid; catalysed by acylhydrolase (DSEL); EC 3.1.1.23
5. Glycerol + Adenosine triphosphate <=> Adenosine diphosphate + Hydrogen Ion + Glycerol 3-phosphate; catalysed by glycerol kinase (NHO1); EC 2.7.1.30
6. Transport: Glycerol 3-phosphate [Cytosol] => Glycerol 3-phosphate [Mitochondrial Inner Membrane]; transporter: glycerol 3-phosphate transporter (?)
7. Glycerol 3-phosphate + an electron-transfer quinone => Glycerone phosphate + electron-transfer quinol; catalysed by glycerol-3-phosphate dehydrogenase (SDP6); EC 1.1.5.3

Linked pathways
diacylglycerol and triacylglycerol biosynthesis via TG(18:1(11Z)/22:1(13Z)/18:1(11Z))

Proteins
glycerol kinase (NHO1, Q9M8L4); acylhydrolase (DSEL, O49523); glycerol 3-phosphate transporter (?, Z0Z000); glycerol-3-phosphate dehydrogenase (SDP6, Q9SS48); diglyceride lipase (?, Z0Z000); triacylglycerol lipase (SDP1, Q9LZA6)

Metabolites
Adenosine diphosphate; Adenosine triphosphate; DG(18:1(11Z)/22:1(13Z)/0:0); Erucic acid; Glycerol; Glycerol 3-phosphate; Glycerone phosphate; Hydrogen Ion; MG(0:0/22:1(13Z)/0:0); MG(22:1(13Z)/0:0/0:0); TG(18:1(11Z)/22:1(13Z)/18:1(11Z)); Water; an electron-transfer quinone; cis-Vaccenic acid; electron-transfer quinol

References
PMID 22303259, PMID 21477884, PMID 14756771, PMID 12586344, PMID 11130712, PMID 27862469, PMID 11130713